One subsystem of Methanothermobacter_A_sp_ (MetabioinfomicsLab/Sanguineti_2025_code), a genome-scale metabolic model of an organism or community that the file does not name: 7 reactions and 3 genes.

1. S-Aminomethyldihydrolipoylprotein:(6S)-tetrahydrofolate aminomethyltransferase (ammonia-forming), EC 2.1.2.10
   H2O + 5-10-Methenyltetrahydrofolate <=> H+ + 5-Formyltetrahydrofolate  (cytosol)
   Genes: mca_mca_bin_63425_contig_85926_1991_780
   KEGG R02300; MetaNetX MNXR99614

2. 3-Phosphoserine:2-oxoglutarate aminotransferase, EC 2.6.1.52
   2-Oxoglutarate + phosphoserine <=> L-Glutamate + 3-Phosphonooxypyruvate  (cytosol)
   Genes: mca_mca_bin_63425_contig_181149_1188_82
   KEGG R04173; MetaNetX MNXR103225

3. O-Phospho-4-hydroxy-L-threonine:2-oxoglutarate aminotransferase, EC 2.6.1.52
   2-Oxoglutarate + 4-(Phosphonooxy)-threonine <=> L-Glutamate + 2-Oxo-3-hydroxy-4-phosphobutanoate  (cytosol)
   Genes: mca_mca_bin_63425_contig_181149_1188_82
   KEGG R05085; MetaNetX MNXR102169

4. 5,10-Methylenetetrahydrofolate:glycine hydroxymethyltransferase, EC 2.1.2.1
   H2O + Glycine + 5-10-Methylenetetrahydrofolate <=> L-Serine + Tetrahydrofolate  (cytosol)
   Genes: mca_mca_bin_63425_contig_85926_1949_810
   KEGG R00945; MetaNetX MNXR100142

5. 5,10-methylenetetrahydromethanopterin:glycine hydroxymethyltransferase, EC 2.1.2.1
   L-Serine + H4MPT => H2O + Glycine + 5,10-Methylenetetrahydromethanopterin  (cytosol)
   Genes: mca_mca_bin_63425_contig_85926_1949_810 Closed in the default model.

6. glycine synthase, EC 2.1.2.10
   NAD + Glycine + Tetrahydrofolate => CO2 + NADH + NH3 + 5-10-Methylenetetrahydrofolate  (cytosol)
   Genes: mca_mca_bin_63425_contig_85926_1991_780
   KEGG R01221; MetaNetX MNXR100330

7. S-aminomethyldihydrolipoylprotein:(6S)-tetrahydrofolate aminomethyltransferase (ammonia-forming), EC 2.1.2.10
   Tetrahydrofolate + S-Aminomethyldihydrolipoylprotein => NH3 + 5-10-Methylenetetrahydrofolate + Dihydrolipolprotein  (cytosol)
   Genes: mca_mca_bin_63425_contig_85926_1991_780
   KEGG R04125; MetaNetX MNXR100068

Genes: mca_mca_bin_63425_contig_85926_1949_810, mca_mca_bin_63425_contig_85926_1991_780, mca_mca_bin_63425_contig_181149_1188_82

Subsystem: seed.pwy11